Organism: Escherichia coli
Category: Metabolite Pathway / Metabolic

Summary
Phospholipids are membrane components in E. coli. The major phospholipids of E. coli are phosphatidylethanolamine, phosphatidylglycerol, and cardiolipin. All phospholipids contain sn-glycerol-3-phosphate esterified with fatty acids at the sn-1 and sn-2 positions. The reaction starts from a glycerone phosphate (dihydroxyacetone phosphate) produced in glycolysis. The glycerone phosphate is transformed into an sn-glycerol 3-phosphate (glycerol 3 phosphate) by NADPH-driven glycerol-3-phosphate dehydrogenase. sn-Glycerol 3-phosphate is transformed to a 1-acyl-sn-glycerol 3-phosphate (lysophosphatidic acid). This can be achieved by an sn-glycerol-3-phosphate acyltransferase that interacts either with a long-chain acyl-CoA or with an acyl-[acp]. The 1-acyl-sn-glycerol 3-phosphate is transformed into a 1,2-diacyl-sn-glycerol 3-phosphate (phosphatidic acid) through a 1-acylglycerol-3-phosphate O-acyltransferase. This compound is then converted into a CPD-diacylglycerol through a CTP phosphatidate cytididyltransferase. CPD-diacylglycerol can be transformed either into an L-1-phosphatidylserine or an L-1-phosphatidylglycerol-phosphate through a phosphatidylserine synthase or a phosphatidylglycerophosphate synthase, respectively. The L-1-phosphatidylserine transforms into L-1-phosphatidylethanolamine through a phosphatidylserine decarboxylase. On the other hand, L-1-phosphatidylglycerol-phosphate gets transformed into an L-1-phosphatidyl-glycerol through a phosphatidylglycerophosphatase. These 2 products combine to produce a cardiolipin and an ethanolamine. The L-1 phosphatidyl-glycerol can also interact with cardiolipin synthase resulting in a glycerol and a cardiolipin.

Steps
1. Cytidine triphosphate + Hydrogen Ion + 2 DG(19:0cycv8c/10:0(3-OH)/0:0) => 2 CDP-DG(19:0cycv8c/10:0(3-OH)) + Pyrophosphate; enzyme: Phosphatidate cytidylyltransferase (cdsA)
2. PS(19:0cycv8c/10:0(3-OH)) + Hydrogen Ion => PE(19:0cycv8c/10:0(3-OH)) + Carbon dioxide; enzyme: Phosphatidylserine decarboxylase proenzyme (psd)
3. Dihydroxyacetone phosphate + Hydrogen Ion + NADPH => NADP + Glycerol 3-phosphate; enzyme: glycerol-3-phosphate dehydrogenase (aerobic) (gpsA); EC 1.1.1.94
4. 2 CDP-DG(19:0cycv8c/10:0(3-OH)) + Glycerol 3-phosphate => 2 PGP(19:0cycv8c/10:0(3-OH)) + Cytidine monophosphate + Hydrogen Ion; enzyme: CDP-diacylglycerol--glycerol-3-phosphate 3-phosphatidyltransferase (pgsA); EC 2.7.8.5
5. 2 PGP(19:0cycv8c/10:0(3-OH)) + Water => 2 PG(19:0cycv8c/10:0(3-OH)) + Phosphate; enzyme: phosphatidylglycerophosphatase (pgpB, pgpA)
6. PG(19:0cycv8c/10:0(3-OH)) + PE(10:0/10:0) => Ethanolamine + CL(19:0cycv8c/10:0(3-OH)/10:0/10:0); enzyme: cardiolipin synthase c (clsC)
7. Acyl carrier protein (acpP) + Glycerol 3-phosphate => Acyl carrier protein (acpP) + LPA(18:1(9Z)/0:0); enzyme: Glycerol-3-phosphate acyltransferase (plsB)
8. LPA(18:1(9Z)/0:0) + Stearoyl-CoA => Coenzyme A + DG(19:1(9Z)/18:1(9Z)/0:0); enzyme: 1-acyl-sn-glycerol-3-phosphate acyltransferase (plsC)
9. Acyl carrier protein (acpP) + LPA(18:1(9Z)/0:0) => Acyl carrier protein (acpP) + DG(19:1(9Z)/18:1(9Z)/0:0); enzyme: 1-acyl-sn-glycerol-3-phosphate acyltransferase (plsC)
10. Octadecenoyl-CoA (N-C18:1CoA) + Glycerol 3-phosphate => Coenzyme A + LPA(18:1(9Z)/0:0); enzyme: Glycerol-3-phosphate acyltransferase (plsB)

Linked pathways
glycolysis and pyruvate dehydrogenase (SMP00807)

Proteins
1-acyl-sn-glycerol-3-phosphate acyltransferase (plsC, P26647); Glycerol-3-phosphate dehydrogenase [NAD(P)+] (gpsA, P0A6S7); Phosphatidylglycerophosphatase A (pgpA, P18200); Acyl carrier protein (acpP, P0A6A8); Glycerol-3-phosphate acyltransferase (plsB, P0A7A7); CDP-diacylglycerol--glycerol-3-phosphate 3-phosphatidyltransferase (pgsA, P0ABF8); cardiolipin synthase c (clsC, P75919); Phosphatidate cytidylyltransferase (cdsA, P0ABG1); Phosphatidylserine decarboxylase proenzyme (psd, P0A8K1); Phosphatidylglycerophosphatase B (pgpB, P0A924)

Metabolites
CDP-DG(19:0cycv8c/10:0(3-OH)); CL(19:0cycv8c/10:0(3-OH)/10:0/10:0); Carbon dioxide; Coenzyme A; Cytidine monophosphate; Cytidine triphosphate; DG(19:0cycv8c/10:0(3-OH)/0:0); DG(19:1(9Z)/18:1(9Z)/0:0); Dihydroxyacetone phosphate; Ethanolamine; Glycerol 3-phosphate; Hydrogen Ion; LPA(18:1(9Z)/0:0); NADP; NADPH; Octadecenoyl-CoA (N-C18:1CoA); PE(10:0/10:0); PE(19:0cycv8c/10:0(3-OH)); PG(19:0cycv8c/10:0(3-OH)); PGP(19:0cycv8c/10:0(3-OH)); PS(19:0cycv8c/10:0(3-OH)); Phosphate; Pyrophosphate; Stearoyl-CoA; Water

References
PMID 26443744, PMID 8041620, PMID 9278503, PMID 16738553, PMID 10074094, PMID 6251087, PMID 6997313, PMID 1557036, PMID 2995358, PMID 2002065, PMID 9205837, PMID 3042771, PMID 7610040, PMID 3003065, PMID 8195097, PMID 9097040, PMID 2846511, PMID 8940025

Pathway: Phospholipid Biosynthesis CL(19:0cycw7/10:0(3-OH)/10:0/10:0) (SMP0002003, PW001989)